Sulfur metabolism in an organism or community that the file does not name
Subsystem of 1496.3129.PATRIC.KEGGprot.bhi (csbl/cdifficile_diet_interactions), a genome-scale metabolic model of an organism or community that the file does not name. It holds 4 reactions and 6 genes.
The model file names no subsystems; reactions are grouped by the subsystem or pathway that their identifiers have in BiGG, VMH, KEGG or MetaCyc, so a group may be only a fragment of its pathway.
The model names genes by KEGG entries, such as pdf:CD630DERM_13110. These are probably homologs, not this organism's own genes.

1. 3'-Phospho-5'-Adenylyl Sulfate 3'-Phosphohydrolase, EC 3.1.3.7
   3-phosphoadenylylsulfate + H2O -> APS + Phosphate  (cytosol)
   Genes: pdf:CD630DERM_13110 or oho:Oweho_1258

2. dimethyl sulfide:menaquinone oxidoreductase, EC 1.8.5.3
   Methyl sulfide + H2O + mql7 <-> DMSO + Menaquinol  (cytosol)
   Genes: hme:HFX_2207 or vfi:VF_A0081

3. alkanesulfonate, reduced-FMN:oxygen oxidoreductase, EC 1.14.14.5
   Alkanesulfonate + O2 + FMNH2 <-> H2O + FMN + Sulfite + RCHO  (cytosol)
   Genes: pam:PANA_1376

4. thiosulfate:cyanide sulfurtranserase, EC 2.8.1.1
   HCN + H2S2O3 <-> Thiocyanate + H+ + Sulfite  (cytosol)
   Genes: cdf:CD630_15350

Genes: pdf:CD630DERM_13110, oho:Oweho_1258, hme:HFX_2207, vfi:VF_A0081, pam:PANA_1376, cdf:CD630_15350